One subsystem of AGORA2 Streptococcus agalactiae str Gottschalk 992B, a genome-scale metabolic model of Streptococcus agalactiae str Gottschalk 992B, version 2.01: 10 reactions and 18 genes.

- 2-Hydroxybutyrate + Nicotinamide adenine dinucleotide <=> 2-Oxobutanoate + proton + Nicotinamide adenine dinucleotide - reduced in the cytosol. 2-Hydroxybutyrate:NAD+ Oxidoreductase (EC 1.1.1.27), encoded by SAG0214_RS113470 or WP_000197060.1 or QOR44_RS04470 or SAG0214_RS115225. Rhea 36374; KEGG R01000; MetaNetX MNXR94796.
- 2-Oxobutanoate + Coenzyme A => Formate + Propanoyl-CoA in the cytosol. 2-Oxobutanoate formate lyase (EC 2.3.1.54), encoded by SAG0214_RS119430 or SAG0214_RS113900. MetaNetX MNXR3938.
- choloyl-CoA(4-) + Propanoyl-CoA <=> 3alpha,7alpha,12alpha-trihydroxy-24-oxo-5beta-cholestan-26-oyl-CoA(4-) + Coenzyme A in the cytosol. Propanoyl-CoA:acetyl-CoA C-acyltransferase, encoded by WP_000136506.1.
- hydrogenphosphate + Propanoyl-CoA => Coenzyme A + Propanoyl phosphate in the cytosol. Phosphate acetyltransferase (EC 2.3.1.8), encoded by WP_032455382.1 or SAG0214_RS111555. MetaNetX MNXR4501.
- ADP + Propanoyl phosphate <=> ATP + Propionate in the cytosol. Propionate kinase (EC 2.7.2.1), encoded by WP_000047534.1 or SAG0214_RS114250. MetaNetX MNXR4375.
- (S)-methylmalonyl-CoA(5-) + Pyruvate <=> Oxaloacetate + Propanoyl-CoA in the cytosol. S 2 Methyl 3 oxopropanoyl CoA pyruvate carboxyltransferase, encoded by SAG0214_RS111335 or QOR44_RS05235. MetaNetX MNXR84576.
- Malonyl-CoA + Pyruvate <=> Acetyl-CoA + Oxaloacetate in the cytosol. Malonyl CoA pyruvate carboxytransferase, encoded by SAG0214_RS111335 or QOR44_RS05235. MetaNetX MNXR14578.
- Acetoacetate + ATP + Coenzyme A => Acetoacetyl-CoA + AMP + Diphosphate in the cytosol. Acetoacetyl Coenzyme A:Acetate Coa-Transferase (EC 6.2.1.16), encoded by (WP_000894040.1 or SAG0214_RS116600) and unknown gene. Rhea 16120; KEGG R01357; MetaNetX MNXR95136.
- ATP + proton + Isobutyrate, 2-Methylpropanoate <=> 2-Methylpropanoyl phosphate + ADP in the cytosol. ATP:branched-chain-fatty-acid 1-phosphotransferase, encoded by QOR44_RS01920.
- Coenzyme A + 3-oxopropanoate + Nicotinamide adenine dinucleotide phosphate <=> proton + Malonyl-CoA + Nicotinamide adenine dinucleotide phosphate - reduced in the cytosol. 3-Oxopropanoate:NADP+ oxidoreductase (decarboxylating, CoA-acetylating), encoded by WP_000542448.1 or SAG0214_RS111370. MetaNetX MNXR8994.

Subsystem: Propanoate metabolism